Tepidimicrobiaceae_MAG_09__testmultiplegenomes_RAST_fbamodel_SEED_model (TheMEMOLab/SalmonMicrobialGenomeAtlas_SMGA): Fatty acid biosynthesis
Organism: an organism or community that the file does not name
33 reactions and 9 genes.
The model file names no subsystems; reactions are grouped by the subsystem or pathway that their identifiers have in BiGG, VMH, KEGG or MetaCyc, so a group may be only a fragment of its pathway.

1. (3R)-3-Hydroxybutanoyl-[acyl-carrier-protein] hydro-lyase (rxn05334_c0), EC 2.3.1.85, 2.3.1.86, 4.2.1.58
   (R)-3-Hydroxyoctanoyl-[acyl-carrier protein] <=> H2O + (2E)-Octenoyl-[acp]  (cytosol_0)
   Genes: Tepidimicrobiaceae_MAG_09__testmultiplegenomes.RAST.CDS.2191

2. Octanoyl acyl carrier protein malonyl CoA C acyltransferasedecarboxylating oxoacyl and enoyl reducing (rxn05325_c0), EC 1.3.1.9, 2.3.1.86
   NADH + H+ + (2E)-Octenoyl-[acp] => NAD + Octanoyl-ACP  (cytosol_0)
   Genes: Tepidimicrobiaceae_MAG_09__testmultiplegenomes.RAST.CDS.2193

3. Octanoyl acyl carrier protein malonyl acyl carrier protein C acyltransferase decarboxylating (rxn05343_c0), EC 2.3.1.179, 2.3.1.180, 2.3.1.41
   Octanoyl-ACP + Malonyl-acyl-carrierprotein- => CO2 + 3-oxodecanoyl-acp + ACP  (cytosol_0)
   Genes: Tepidimicrobiaceae_MAG_09__testmultiplegenomes.RAST.CDS.2197

4. (3R)-3-Hydroxydecanoyl-[acyl-carrier-protein]:NADP+ oxidoreductase (rxn05338_c0), EC 1.1.1.100, 2.3.1.85, 2.3.1.86
   NADP + (R)-3-Hydroxydecanoyl-[acyl-carrier protein] <=> NADPH + H+ + 3-oxodecanoyl-acp  (cytosol_0)
   Genes: Tepidimicrobiaceae_MAG_09__testmultiplegenomes.RAST.CDS.2195

5. Acyl carrier protein acetyltransferase (rxn05458_c0)
   CoA + H+ + hexadecanoyl-acp <=> Palmitoyl-CoA + ACP  (cytosol_0)
   Genes: Tepidimicrobiaceae_MAG_09__testmultiplegenomes.RAST.CDS.2194

6. Malonyl CoA acyl carrier protein S malonyltransferase (rxn05465_c0), EC 2.3.1.39, 2.3.1.85, 2.3.1.86
   H+ + Malonyl-CoA + ACP <=> CoA + Malonyl-acyl-carrierprotein-  (cytosol_0)
   Genes: (Tepidimicrobiaceae_MAG_09__testmultiplegenomes.RAST.CDS.2196 or Tepidimicrobiaceae_MAG_09__testmultiplegenomes.RAST.CDS.1496) or Tepidimicrobiaceae_MAG_09__testmultiplegenomes.RAST.CDS.2194

7. butyryl acyl carrier protein malonyl acyl carrier protein C acyltransferase decarboxylating (rxn05346_c0), EC 2.3.1.179, 2.3.1.180, 2.3.1.41
   Butyryl-ACP + Malonyl-acyl-carrierprotein- => CO2 + 3-Oxohexanoyl-[acp] + ACP  (cytosol_0)
   Genes: Tepidimicrobiaceae_MAG_09__testmultiplegenomes.RAST.CDS.2197

8. (3R)-3-Hydroxyhexanoyl-[acyl-carrier-protein]:NADP+ oxidoreductase (rxn05337_c0), EC 1.1.1.100, 2.3.1.85, 2.3.1.86
   NADP + D-3-Hydroxyhexanoyl-[acp] <=> NADPH + 3-Oxohexanoyl-[acp]  (cytosol_0)
   Genes: Tepidimicrobiaceae_MAG_09__testmultiplegenomes.RAST.CDS.2195

9. acetyl-CoA:[acyl-carrier-protein] S-acetyltransferase (rxn05349_c0), EC 2.3.1.179, 2.3.1.180, 2.3.1.38
   Acetyl-CoA + ACP <=> CoA + Acetyl-ACP  (cytosol_0)
   Genes: Tepidimicrobiaceae_MAG_09__testmultiplegenomes.RAST.CDS.1496 or Tepidimicrobiaceae_MAG_09__testmultiplegenomes.RAST.CDS.2196

10. Acyl acyl carrier protein malonyl acyl carrier protein C acyltransferase decarboxylating (rxn05347_c0), EC 2.3.1.179, 2.3.1.180, 2.3.1.41
   Malonyl-acyl-carrierprotein- + Acetyl-ACP => CO2 + Acetoacetyl-ACP + ACP  (cytosol_0)
   Genes: Tepidimicrobiaceae_MAG_09__testmultiplegenomes.RAST.CDS.2197

11. (3R)-3-Hydroxybutanoyl-[acyl-carrier protein]:NADP+ oxidoreductase (rxn05339_c0), EC 1.1.1.100, 2.3.1.85, 2.3.1.86
   NADP + (R)-3-Hydroxybutanoyl-[acyl-carrier protein] <=> NADPH + Acetoacetyl-ACP  (cytosol_0)
   Genes: Tepidimicrobiaceae_MAG_09__testmultiplegenomes.RAST.CDS.2195

12. hexanoyl acyl carrier protein malonyl acyl carrier protein C acyltransferase decarboxylating (rxn05350_c0), EC 2.3.1.179, 2.3.1.180, 2.3.1.41
   H+ + Hexanoyl-ACP + Malonyl-acyl-carrierprotein- => CO2 + 3-oxooctanoyl-acp + ACP  (cytosol_0)
   Genes: Tepidimicrobiaceae_MAG_09__testmultiplegenomes.RAST.CDS.2197

13. (3R)-3-Hydroxyoctanoyl-[acyl-carrier-protein]:NADP+ oxidoreductase (rxn05341_c0), EC 1.1.1.100, 2.3.1.85, 2.3.1.86
   NADP + (R)-3-Hydroxyoctanoyl-[acyl-carrier protein] <=> NADPH + H+ + 3-oxooctanoyl-acp  (cytosol_0)
   Genes: Tepidimicrobiaceae_MAG_09__testmultiplegenomes.RAST.CDS.2195

14. FabH (rxn08766_c0), EC 2.3.1.180
   Acetyl-CoA + Malonyl-acyl-carrierprotein- => CoA + CO2 + Acetoacetyl-ACP  (cytosol_0)
   Genes: Tepidimicrobiaceae_MAG_09__testmultiplegenomes.RAST.CDS.2192

15. Decanoyl acyl carrier protein malonyl acyl carrier protein C acyltransferase decarboxylating (rxn05348_c0), EC 2.3.1.179, 2.3.1.180, 2.3.1.41
   Decanoyl-ACP + Malonyl-acyl-carrierprotein- => CO2 + 3-oxododecanoyl-acp + ACP  (cytosol_0)
   Genes: Tepidimicrobiaceae_MAG_09__testmultiplegenomes.RAST.CDS.2197

16. (3R)-3-Hydroxydodecanoyl-[acyl-carrier-protein]:NADP+ oxidoreductase (rxn05340_c0), EC 1.1.1.100, 2.3.1.85, 2.3.1.86
   NADP + D-3-Hydroxydodecanoyl-[acp] <=> NADPH + 3-oxododecanoyl-acp  (cytosol_0)
   Genes: Tepidimicrobiaceae_MAG_09__testmultiplegenomes.RAST.CDS.2195

17. dodecanoyl acyl carrier protein malonyl acyl carrier protein C acyltransferase decarboxylating (rxn05345_c0), EC 2.3.1.179, 2.3.1.180, 2.3.1.41
   Dodecanoyl-ACP + Malonyl-acyl-carrierprotein- => CO2 + 3-oxotetradecanoyl-acp + ACP  (cytosol_0)
   Genes: Tepidimicrobiaceae_MAG_09__testmultiplegenomes.RAST.CDS.2197

18. 3R 3 Hydroxytetradecanoyl acyl carrier protein NADP plus oxidoreductase (rxn05342_c0), EC 1.1.1.100, 2.3.1.85, 2.3.1.86
   NADP + HMA <=> NADPH + 3-oxotetradecanoyl-acp  (cytosol_0)
   Genes: Tepidimicrobiaceae_MAG_09__testmultiplegenomes.RAST.CDS.2195

19. Tetradecanoyl acyl carrier protein malonyl acyl carrier protein C acyltransferase decarboxylating (rxn05344_c0), EC 2.3.1.179, 2.3.1.180, 2.3.1.41
   Myristoyl-ACP + Malonyl-acyl-carrierprotein- => CO2 + 3-oxohexadecanoyl-acp + ACP  (cytosol_0)
   Genes: Tepidimicrobiaceae_MAG_09__testmultiplegenomes.RAST.CDS.2197

20. (3R)-3-Hydroxypalmitoyl-[acyl-carrier-protein]:NADP+ oxidoreductase (rxn05336_c0), EC 1.1.1.100, 2.3.1.85, 2.3.1.86
   NADP + R-3-hydroxypalmitoyl-acyl-carrierprotein- <=> NADPH + 3-oxohexadecanoyl-acp  (cytosol_0)
   Genes: Tepidimicrobiaceae_MAG_09__testmultiplegenomes.RAST.CDS.2195

21. (3R)-3-Hydroxybutanoyl-[acyl-carrier-protein] hydro-lyase (rxn05329_c0), EC 4.2.1.58
   (R)-3-Hydroxybutanoyl-[acyl-carrier protein] <=> H2O + But-2-enoyl-[acyl-carrier protein]  (cytosol_0)
   Genes: Tepidimicrobiaceae_MAG_09__testmultiplegenomes.RAST.CDS.2191

22. Butyryl acyl carrier protein malonyl CoA C acyltransferasedecarboxylating oxoacyl and enoyl reducing (rxn05322_c0), EC 1.3.1.9, 2.3.1.86
   NADH + 2 H+ + But-2-enoyl-[acyl-carrier protein] => NAD + Butyryl-ACP  (cytosol_0)
   Genes: Tepidimicrobiaceae_MAG_09__testmultiplegenomes.RAST.CDS.2193

23. (3R)-3-Hydroxybutanoyl-[acyl-carrier-protein] hydro-lyase (rxn05330_c0), EC 2.3.1.85, 2.3.1.86, 4.2.1.58
   D-3-Hydroxyhexanoyl-[acp] <=> H2O + (2E)-Hexenoyl-[acp]  (cytosol_0)
   Genes: Tepidimicrobiaceae_MAG_09__testmultiplegenomes.RAST.CDS.2191

24. Hexanoyl acyl carrier protein malonyl CoA C acyltransferasedecarboxylating oxoacyl and enoyl reducing (rxn05326_c0), EC 1.3.1.9, 2.3.1.86
   NADH + H+ + (2E)-Hexenoyl-[acp] => NAD + Hexanoyl-ACP  (cytosol_0)
   Genes: Tepidimicrobiaceae_MAG_09__testmultiplegenomes.RAST.CDS.2193

25. (3R)-3-Hydroxybutanoyl-[acyl-carrier-protein] hydro-lyase (rxn05331_c0), EC 2.3.1.85, 2.3.1.86, 4.2.1.58
   D-3-Hydroxydodecanoyl-[acp] <=> H2O + (2E)-Dodecenoyl-[acp]  (cytosol_0)
   Genes: Tepidimicrobiaceae_MAG_09__testmultiplegenomes.RAST.CDS.2191

26. Dodecanoyl acyl carrier protein malonyl CoA C acyltransferasedecarboxylating oxoacyl and enoyl reducing (rxn05324_c0), EC 1.3.1.9, 2.3.1.86
   NADH + 2 H+ + (2E)-Dodecenoyl-[acp] => NAD + Dodecanoyl-ACP  (cytosol_0)
   Genes: Tepidimicrobiaceae_MAG_09__testmultiplegenomes.RAST.CDS.2193

27. Acetyl-CoA:carbon-dioxide ligase (ADP-forming) (rxn00533_c0), EC 6.4.1.2
   ATP + Acetyl-CoA + H2CO3 => ADP + Phosphate + H+ + Malonyl-CoA  (cytosol_0)
   Genes: Tepidimicrobiaceae_MAG_09__testmultiplegenomes.RAST.CDS.217 or Tepidimicrobiaceae_MAG_09__testmultiplegenomes.RAST.CDS.217

28. (3R)-3-Hydroxypalmitoyl-[acyl-carrier-protein] hydro-lyase (rxn05332_c0), EC 2.3.1.85, 2.3.1.86, 4.2.1.61
   R-3-hydroxypalmitoyl-acyl-carrierprotein- <=> H2O + (2E)-Hexadecenoyl-[acp]  (cytosol_0)
   Genes: Tepidimicrobiaceae_MAG_09__testmultiplegenomes.RAST.CDS.2191

29. Hexadecanoyl acyl carrier protein malonyl CoA C acyltransferasedecarboxylating oxoacyl and enoyl reducing (rxn05328_c0), EC 1.3.1.9, 2.3.1.86
   NADH + H+ + (2E)-Hexadecenoyl-[acp] => NAD + hexadecanoyl-acp  (cytosol_0)
   Genes: Tepidimicrobiaceae_MAG_09__testmultiplegenomes.RAST.CDS.2193

30. (3R)-3-Hydroxypalmitoyl-[acyl-carrier-protein] hydro-lyase (rxn05335_c0), EC 2.3.1.85, 2.3.1.86, 4.2.1.59
   HMA => H2O + (2E)-Tetradecenoyl-[acp]  (cytosol_0)
   Genes: unknown gene

31. Tetradecanoyl acyl carrier protein malonyl CoA C acyltransferasedecarboxylating oxoacyl and enoyl reducing (rxn05323_c0), EC 1.3.1.9, 2.3.1.86
   NADH + 2 H+ + (2E)-Tetradecenoyl-[acp] => NAD + Myristoyl-ACP  (cytosol_0)
   Genes: Tepidimicrobiaceae_MAG_09__testmultiplegenomes.RAST.CDS.2193

32. (3R)-3-Hydroxybutanoyl-[acyl-carrier-protein] hydro-lyase (rxn05333_c0), EC 2.3.1.85, 2.3.1.86, 4.2.1.58
   (R)-3-Hydroxydecanoyl-[acyl-carrier protein] => (2E)-Decenoyl-[acp] + H+ + H2O  (cytosol_0)
   Genes: unknown gene

33. Decanoyl acyl carrier protein malonyl CoA C acyltransferasedecarboxylating oxoacyl and enoyl reducing (rxn05327_c0), EC 1.3.1.9, 2.3.1.86
   NADH + 2 H+ + (2E)-Decenoyl-[acp] => NAD + Decanoyl-ACP  (cytosol_0)
   Genes: Tepidimicrobiaceae_MAG_09__testmultiplegenomes.RAST.CDS.2193

Genes: Tepidimicrobiaceae_MAG_09__testmultiplegenomes.RAST.CDS.2191, Tepidimicrobiaceae_MAG_09__testmultiplegenomes.RAST.CDS.2197, Tepidimicrobiaceae_MAG_09__testmultiplegenomes.RAST.CDS.2193, Tepidimicrobiaceae_MAG_09__testmultiplegenomes.RAST.CDS.2192, Tepidimicrobiaceae_MAG_09__testmultiplegenomes.RAST.CDS.2194, Tepidimicrobiaceae_MAG_09__testmultiplegenomes.RAST.CDS.2195, Tepidimicrobiaceae_MAG_09__testmultiplegenomes.RAST.CDS.2196, Tepidimicrobiaceae_MAG_09__testmultiplegenomes.RAST.CDS.1496, Tepidimicrobiaceae_MAG_09__testmultiplegenomes.RAST.CDS.217